One subsystem of Listeria_monocytogenes_4a_L99 (opencobra/cobratoolbox), a genome-scale metabolic model of Listeria monocytogenes: 33 reactions and 18 genes.

- (R)-2,3-Dihydroxy-3-methylpentanoate + NADP+ ⇌ (R)-3-Hydroxy-3-methyl-2-oxopentanoate + H+ + NADPH in the cytosol. (R)-2,3-Dihydroxy-3-methylpentanoate:NADP+ oxidoreductase, encoded by 565047.3.peg.2063.
- (S)-2-Aceto-2-hydroxybutanoate ⇌ (R)-3-Hydroxy-3-methyl-2-oxopentanoate in the cytosol. (S)-2-Aceto-2-hydroxybutanoate isomerase, encoded by 565047.3.peg.2063.
- 2-methylbutanoyl-CoA(4-) + dihydrolipoamide ⇌ CoA + S-(2-Methylbutanoyl)-dihydrolipoamide in the cytosol. (S)-2-methylbutanoyl-CoA:enzyme N6-(dihydrolipoyl)lysine S-(2-methylbutanoyl)transferase, encoded by 565047.3.peg.1450.
- dihydrolipoamide + Isovaleryl-CoA ⇌ CoA + S-(2-Methylbutanoyl)-dihydrolipoamide in the cytosol. 3-methylbutanoyl-CoA:enzyme N6-(dihydrolipoyl)lysine, encoded by 565047.3.peg.1450.
- 2-Methyl-1-hydroxybutyl-TPP + lipoamide ⇌ S-(2-Methylbutanoyl)-dihydrolipoamide + Thiamine diphosphate in the cytosol. LPAMMBT2, encoded by 565047.3.peg.1448 and 565047.3.peg.1449.
- H+ + Thiamine diphosphate + 3-methyl-2-oxobutanoate → CO2 + 2-Methyl-1-hydroxypropyl-TPP in the cytosol. Branched-chain alpha-keto acid dehydrogenase, E1 component, beta subunit (EC 1.2.4.4), encoded by 565047.3.peg.1448 and 565047.3.peg.1449.
- 2-Methyl-1-hydroxypropyl-TPP + lipoamide ⇌ Thiamine diphosphate + S-(2-Methylpropanoyl)-dihydrolipoamide in the cytosol. LPAMMPT, encoded by 565047.3.peg.1448 and 565047.3.peg.1449.
- dihydrolipoamide + isobutyryl-CoA(4-) ⇌ CoA + S-(2-Methylpropanoyl)-dihydrolipoamide in the cytosol. 2-methylpropanoyl-coa[c]:enzyme N6-(dihydrolipoyl)lysine, encoded by 565047.3.peg.1450.
- H+ + Thiamine diphosphate + 3-methyl-2-oxopentanoate → CO2 + 2-Methyl-1-hydroxybutyl-TPP in the cytosol. 3 methyl 2 oxopentanoate decarboxylase, encoded by 565047.3.peg.1448 and 565047.3.peg.1449.
- H+ + Thiamine diphosphate + 4-methyl-2-oxopentanoate → CO2 + 3-Methyl-1-hydroxybutyl-TPP in the cytosol. 4-methyl-2-oxopentanoate decarboxylase, encoded by 565047.3.peg.1448 and 565047.3.peg.1449.
- 3-Methyl-1-hydroxybutyl-TPP + lipoamide ⇌ Thiamine diphosphate + S-(3-Methylbutanoyl)-dihydrolipoamide in the cytosol. LPAMMBT, encoded by 565047.3.peg.1448 and 565047.3.peg.1449.
- Hydroxy ethyl Thiamin diphosphate + 2-Oxobutanoate ⇌ (S)-2-Aceto-2-hydroxybutanoate + Thiamine diphosphate in the cytosol. (S)-2-Aceto-2-hydroxybutanoate pyruvate-lyase (carboxylating), encoded by 565047.3.peg.2061 and 565047.3.peg.2062.
- H+ + Thiamine diphosphate + pyruvate → CO2 + Hydroxy ethyl Thiamin diphosphate in the cytosol. pyruvatethiamin diphosphate acetaldehydetransferase, encoded by 565047.3.peg.2083 or (565047.3.peg.2061 and 565047.3.peg.2062) or (565047.3.peg.1074 and 565047.3.peg.1073).
- Thiamine diphosphate + (S)-2-Acetolactate ⇌ pyruvate + Hydroxy ethyl Thiamin diphosphate in the cytosol. 2-Acetolactate pyruvate-lyase (carboxylating) (EC 2.2.1.6), encoded by 565047.3.peg.2083 or (565047.3.peg.2061 and 565047.3.peg.2062).
- Thiamine diphosphate + S-Acetyldihydrolipoamide → Hydroxy ethyl Thiamin diphosphate + lipoamide in the cytosol. Lipoamide synthase, encoded by 565047.3.peg.1074 and 565047.3.peg.1073.
- (R)-2,3-Dihydroxy-3-methylbutanoate → H2O + 3-methyl-2-oxobutanoate in the cytosol. dihydroxy-acid dehydratase (2,3-dihydroxy-3-methylbutanoate) (EC 4.2.1.9), encoded by 565047.3.peg.2060.
- H+ + CoA + 3-Carboxy-3-hydroxy-4-methylpentanoate ⇌ H2O + 3-methyl-2-oxobutanoate + Acetyl-CoA in the cytosol. 3-methyl-2-oxobutanoate synthase, encoded by 565047.3.peg.2064.
- 2-Oxoglutarate + L-valine ⇌ 3-methyl-2-oxobutanoate + L-glutamate(1-) in the cytosol. valine transaminase (EC 2.6.1.42, 2.6.1.6), encoded by 565047.3.peg.1005.
- 2-Oxoglutarate + L-isoleucine ⇌ 3-methyl-2-oxopentanoate + L-glutamate(1-) in the cytosol. isoleucine transaminase (EC 2.6.1.42), encoded by 565047.3.peg.1005.
- 2-Oxoglutarate + L-leucine ⇌ 4-methyl-2-oxopentanoate + L-glutamate(1-) in the cytosol. leucine transaminase (EC 2.6.1.42, 2.6.1.6, 2.6.1.67), encoded by 565047.3.peg.1005.
- (R)-2,3-Dihydroxy-3-methylpentanoate → H2O + 3-methyl-2-oxopentanoate in the cytosol. Dihydroxy-acid dehydratase (2,3-dihydroxy-3-methylpentanoate) (EC 4.2.1.9), encoded by 565047.3.peg.2060.
- NAD+ + 3-Carboxy-2-hydroxy-4-methylpentanoate ⇌ H+ + NADH + 3-Carboxy-4-methyl-2-oxopentanoate in the cytosol. 3-isopropylmalate dehydrogenase (EC 1.1.1.85), encoded by 565047.3.peg.2065.
- 3-Carboxy-2-hydroxy-4-methylpentanoate ⇌ H2O + 2-Isopropylmaleate in the cytosol. 3-isopropylmalate dehydratase (EC 4.2.1.33), encoded by 565047.3.peg.2067 or 565047.3.peg.2066.
- H2O + 2-Isopropylmaleate ⇌ 3-Carboxy-3-hydroxy-4-methylpentanoate in the cytosol. 2-isopropylmalate hydratase (EC 4.2.1.33), encoded by 565047.3.peg.2066 and 565047.3.peg.2067.
- NADP+ + (R)-2,3-Dihydroxy-3-methylbutanoate ⇌ H+ + NADPH + (S)-2-Acetolactate in the cytosol. ketol-acid reductoisomerase (2,3-dihydroxy-3-methylbutanoate) (EC 1.1.1.383, 1.1.1.86), encoded by 565047.3.peg.2063.
- (S)-2-Acetolactate ⇌ 2-Oxo-3-hydroxyisovalerate in the cytosol. (S)-2-Acetolactate isomerase, encoded by 565047.3.peg.2063.
- NADP+ + (R)-2,3-Dihydroxy-3-methylbutanoate ⇌ H+ + NADPH + 2-Oxo-3-hydroxyisovalerate in the cytosol. ketol-acid reductoisomerase (2,3-dihydroxy-3-methylbutanoate), encoded by 565047.3.peg.2063.
- 2 H2O + 3 L-leucine → CO2 + 3 Ammonium + 2 Isocaproate + Isovalerate, 3-Methylbutanoate in the cytosol. Leucine oxidation by gut bacteria, no gene assigned.
- CoA + 2-methylacetoacetyl-CoA(4-) → Acetyl-CoA + Propanoyl-CoA in the cytosol. 2-Methylacetyl-CoA thiolase (EC 2.3.1.16, 2.3.1.9), encoded by 565047.3.peg.1493.
- CoA + NAD+ + 2-methyl-3-oxopropanoate → CO2 + NADH + Propanoyl-CoA in the cytosol. methylmalonate-semialdehyde dehydrogenase (EC 1.2.1.27), encoded by 565047.3.peg.402.
- Propanal + CoA + NAD+ → H+ + NADH + Propanoyl-CoA in the cytosol. methylmalonate-semialdehyde dehydrogenase (propanol) (EC 1.2.1.87), encoded by 565047.3.peg.1162.
- CoA + NAD+ + 3-oxopropanoate → CO2 + Acetyl-CoA + NADH in the cytosol. methylmalonate-semialdehyde dehydrogenase (malonic semialdehyde) (EC 1.2.1, 1.2.1.18, 1.2.1.27), encoded by 565047.3.peg.402.
- 4 H2O + 5 L-valine → H+ + CO2 + 5 Ammonium + 6 Isobutyrate, 2-Methylpropanoate in the cytosol. Valine oxidation by gut bacteria, no gene assigned.

Subsystem: Valine, leucine, and isoleucine metabolism